Pyruvate metabolism in Salmonella enterica subsp enterica serovar Montevideo str 4441 H
Subsystem of AGORA2 Salmonella enterica subsp enterica serovar Montevideo str 4441 H, a genome-scale metabolic model of Salmonella enterica subsp enterica serovar Montevideo str 4441 H, version 2.01. It holds 34 reactions and 58 genes.

1. S-(2-Hydroxyacyl)glutathione hydrolase
   H2O + S-(2-Hydroxyacyl)glutathione <=> 2-Hydroxy carboxylate + Reduced glutathione  (cytosol)
   Genes: WP_000286123.1

2. Lactoylglutathione Lyase, EC 4.4.1.5
   Reduced glutathione + methylglyoxal => (R)-S-lactoylglutathionate(1-)  (cytosol)
   Genes: SEEM41H_RS15555 or WP_001237787.1

3. Hydroxyacylglutathione Hydrolase, EC 3.1.2.6
   H2O + (R)-S-lactoylglutathionate(1-) => Reduced glutathione + H+ + D-lactate  (cytosol)
   Genes: WP_000286123.1

4. D-Lactate dehydrogenase irreversible, EC 1.1.2.4, 1.1.2.5
   2 Ferricytochrome c + D-lactate => 2 Ferrocytochrome C + 2 H+ + Pyruvate  (cytosol)
   Genes: WP_000095231.1 or SEEM41H_RS10100 or SEEM41H_RS01630

5. 2-aceto-2-hydroxybutanoate synthase, EC 2.2.1.6
   2-Oxobutanoate + H+ + Pyruvate => (S)-2-Aceto-2-hydroxybutanoate + CO2  (cytosol)
   Genes: WP_000168439.1

6. acetylenedicarboxylate carboxy-lyase (pyruvate-forming)
   Acetylenedicarboxylate + H2O + H+ <=> CO2 + Pyruvate  (cytosol)
   Genes: WP_001173261.1

7. D-Lactate Dehydrogenase, EC 1.1.1.28
   D-lactate + NAD+ <=> H+ + NADH + Pyruvate  (cytosol)
   Genes: (SEEM41H_RS01630 or WP_000095231.1 or SEEM41H_RS10100) or (WP_000095231.1 or SEEM41H_RS10100 or SEEM41H_RS01630)

8. pyruvate formate lyase, EC 2.3.1.54
   CoA + Pyruvate => Acetyl-CoA + Formate  (cytosol)
   Genes: (SEEM41H_RS05750 or SEEM41H_RS12080 or SEEM41H_RS17645) or (SEEM41H_RS12075 or SEEM41H_RS17630)

9. acetaldehyde dehydrogenase (acetylating), EC 1.2.1.10
   Acetaldehyde + CoA + NAD+ <=> Acetyl-CoA + H+ + NADH  (cytosol)
   Genes: SEEM41H_RS15215 or SEEM41H_RS10655

10. Acetyl-CoA:carbon-dioxide ligase (ADP-forming), EC 6.4.1.2
   Acetyl-CoA + Carboxybiotin-carboxyl-carrier protein => Holocarboxylase (biotin covalent bound to Lys residue of apoC) + Malonyl-CoA  (cytosol)
   Genes: SEEM41H_RS02355 and SEEM41H_RS19415

11. Pyruvate-flavodoxin oxidoreductase (EC 1.2.7.-), EC 1.2.7.1
   Acetyl-CoA + CO2 + Reduced ferredoxin <=> CoA + Oxidized ferredoxin + H+ + Pyruvate  (cytosol)
   Genes: SEEM41H_RS10120

12. pyruvate oxidase, EC 1.2.2.2
   H2O + Pyruvate + Ubiquinone-8 => Acetate + CO2 + Ubiquinol-8  (cytosol)
   Genes: SEEM41H_RS17470

13. acetate kinase, EC 2.7.2.1
   Acetate + ATP <=> Acetyl phosphate + ADP  (cytosol)
   Genes: (WP_000095689.1 or SEEM41H_RS05745 or WP_000120651.1 or SEEM41H_RS02505) or SEEM41H_RS05745

14. acylphosphatase (2), EC 3.6.1.7
   Acetyl phosphate + H2O => Acetate + H+ + phosphate  (cytosol)
   Genes: SEEM41H_RS17920

15. Pyrophosphate:acetate phosphotransferase
   Acetate + Diphosphate => Acetyl phosphate + phosphate  (cytosol)
   Genes: SEEM41H_RS08935 or WP_000428751.1

16. phosphotransacetylase, EC 2.3.1.8
   Acetyl-CoA + phosphate <=> Acetyl phosphate + CoA  (cytosol)
   Genes: SEEM41H_RS02500 or WP_000086692.1

17. pyruvate decarboxylase, EC 4.1.1.1
   H+ + Pyruvate => Acetaldehyde + CO2  (cytosol)
   Genes: SEEM41H_RS02140 or SEEM41H_RS02140

18. pyruvate oxidase, EC 1.2.3.3
   H+ + O2 + phosphate + Pyruvate => Acetyl phosphate + CO2 + Hydrogen peroxide  (cytosol)
   Genes: WP_000815322.1

19. D-lactate dehydrogenase, EC 1.1.2.4
   D-lactate + Ubiquinone-8 => Pyruvate + Ubiquinol-8  (cytosol)
   Genes: SEEM41H_RS01630 or WP_000095231.1 or SEEM41H_RS10100

20. L-Citramalyl-CoA hydro-lyase
   (3S)-citramalyl-CoA(5-) <=> H2O + itaconyl-CoA(5-)  (cytosol)
   Genes: SEEM41H_RS03470

21. aldehyde dehydrogenase (aminoacetaldehyde, nad[c]), EC 1.2.1.3
   Aminoacetaldehyde + H2O + NAD+ <=> Glycine + 2 H+ + NADH  (cytosol)
   Genes: WP_000153505.1 or SEEM41H_RS06340 or WP_001097675.1 or WP_001075649.1 or WP_000183988.1

22. (R)-Acetoin racemase
   (R)-Acetoin <=> (S)-Acetoin  (cytosol)
   Genes: SEEM41H_RS20955 or WP_000816283.1 or SEEM41H_RS03400

23. 2-Oxogluterate synthase, EC 1.2.4.2, 1.8.1.4, 2.3.1.61
   CO2 + NADH + Succinyl-CoA => 2-Oxoglutarate + CoA + NAD+  (cytosol)
   Genes: SEEM41H_RS03995 or WP_000972971.1

24. alcohol dehydrogenase (glycerol), EC 1.1.1.1
   D-Glyceraldehyde + H+ + NADH <=> Glycerol + NAD+  (cytosol)
   Genes: WP_000152558.1 or SEEM41H_RS09700 or SEEM41H_RS09035 or WP_000645184.1 or SEEM41H_RS10655

25. 2-Hydroxyethylenedicarboxylate hydro-lyase
   enol-Oxaloacetate <=> Acetylenedicarboxylate + H2O  (cytosol)
   Genes: WP_001173261.1

26. Lactaldehyde Dehydrogenase, EC 1.2.1.22
   H2O + (S)-lactaldehyde + NAD+ => 2 H+ + L-lactate + NADH  (cytosol)
   Genes: SEEM41H_RS22250 or SEEM41H_RS21135

27. S lactate acetaldehyde lyase formate forming
   L-lactate => Acetaldehyde + Formate  (cytosol)
   Genes: SEEM41H_RS18085

28. L-Lactate dehydrogenase, irreversible
   2 Ferricytochrome c + L-lactate => 2 Ferrocytochrome C + 2 H+ + Pyruvate  (cytosol)
   Genes: SEEM41H_RS14550

29. L-Lactate dehydrogenase (ubiquinone), EC 1.1.2.3
   L-lactate + Ubiquinone-8 => Pyruvate + Ubiquinol-8  (cytosol)
   Genes: SEEM41H_RS14550

30. L-Lactate dehydrogenase (menaquinone), EC 1.1.2.3
   L-lactate + Menaquinone 8 => Menaquinol 8 + Pyruvate  (cytosol)
   Genes: SEEM41H_RS14550

31. Lactaldehyde reductase (glycolaldehyde)
   glycolaldehyde + H+ + NADH <=> 1,2-Ethanediol + NAD+  (cytosol)
   Genes: WP_000009252.1 or SEEM41H_RS00115 or WP_000013562.1

32. Malic Enzyme (NADP), EC 1.1.1.40
   L-malate + NADP+ => CO2 + NADPH + Pyruvate  (cytosol)
   Genes: WP_000344300.1 or SEEM41H_RS15175

33. Methylglyoxal Synthase, EC 4.2.3.3
   Dihydroxyacetone phosphate => methylglyoxal + phosphate  (cytosol)
   Genes: SEEM41H_RS17885 or WP_000424187.1

34. phosphoenolpyruvate carboxylase, EC 4.1.1.31
   CO2 + H2O + Phosphoenolpyruvate => H+ + Oxaloacetate + phosphate  (cytosol)
   Genes: SEEM41H_RS20805 or WP_001005549.1